One subsystem of Path2Models BMID000000140269, a genome-scale metabolic model of Pongo abelii: 32 reactions and 40 genes.
The model assigns no subsystems; reactions are grouped by the KEGG pathway of their KEGG reaction, so a group may be only a fragment of its pathway. Arrows are two-way because the pipeline did not curate directions.

reaction | equation | compartment | EC | gene rule | PMID
hexadecanoyl-CoA:NADP+ trans-2-oxidoreductase | H(+) + (E)-hexadec-2-enoyl-CoA + NADPH ⇌ NADP(+) + palmitoyl-CoA | intracellular | 1.3.1.38, 1.3.1.8 | MECR or ACOX1 or ACOX3 or ACOX1 or ACADM or ACADL or ACADVL | -
trans-Tetradec-2-enoyl-CoA reductase | H(+) + NADPH + trans-tetradec-2-enoyl-CoA ⇌ myristoyl-CoA(4-) + NADP(+) | intracellular | 1.3.1.38, 1.3.1.8 | MECR or ACOX1 or ACOX3 or ACOX1 or ACADM or ACADL or ACADVL | -
trans-Dodec-2-enoyl-CoA reductase | H(+) + NADPH + trans-dodec-2-enoyl-CoA(4-) ⇌ lauroyl-CoA(4-) + NADP(+) | intracellular | 1.3.1.38, 1.3.1.8 | MECR or ACOX1 or ACOX3 or ACOX1 or ACADM or ACADL | -
Lauroyl-CoA:acetyl-CoA C-acyltransferase | CoA + 3-oxotetradecanoyl-CoA ⇌ acetyl-CoA(4-) + lauroyl-CoA(4-) | intracellular | 2.3.1.155, 2.3.1.16, 2.3.1.9 | ACAA2 or HADHB or ACAA1 | -
myristoyl-CoA:acetylCoA C-myristoyltransferase | CoA + 3-oxopalmitoyl-CoA(4-) ⇌ acetyl-CoA(4-) + myristoyl-CoA(4-) | intracellular | 2.3.1.155, 2.3.1.16, 2.3.1.9 | ACAA2 or HADHB or ACAA1 | -
Decanoyl-CoA:acetyl-CoA C-acyltransferase | CoA + 3-oxolauroyl-CoA ⇌ acetyl-CoA(4-) + decanoyl-CoA | intracellular | 2.3.1.155, 2.3.1.16, 2.3.1.9 | ACAA2 or HADHB or ACAA1 | -
Octanoyl-CoA:acetyl-CoA C-acyltransferase | CoA + 3-oxodecanoyl-CoA ⇌ acetyl-CoA(4-) + octanoyl-CoA(4-) | intracellular | 2.3.1.155, 2.3.1.16, 2.3.1.9 | ACAA2 or HADHB or ACAA1 | -
Hexanoyl-CoA:acetyl-CoA C-acyltransferase | CoA + 3-oxooctanoyl-CoA ⇌ acetyl-CoA(4-) + hexanoyl-CoA | intracellular | 2.3.1.155, 2.3.1.16, 2.3.1.9 | ACAA2 or HADHB or ACAA1 | -
butanoyl-CoA:acetyl-CoA C-butanoyltransferase | CoA + 3-oxohexanoyl-CoA ⇌ acetyl-CoA(4-) + butanoyl-CoA | intracellular | 2.3.1.155, 2.3.1.16, 2.3.1.9 | ACAA2 or HADHB or ACAT2 or ACAT1 or ACAA1 | -
Acyl-CoA:acetyl-CoA C-acyltransferase | CoA + 3-oxo-fatty acyl-CoA ⇌ acetyl-CoA(4-) + acyl-CoA | intracellular | 2.3.1.16 | ACAA2 or HADHB | -
acyl-CoA:NADP+ 2-oxidoreductase | H(+) + trans-2,3-didehydroacyl-CoA + NADPH ⇌ acyl-CoA + NADP(+) | intracellular | 1.3.1.37, 1.3.1.38, 1.3.1.8, 1.3.1.93 | TECR or MECR | -
long-chain fatty-acyl-CoA hydrolase | H2O + acyl-CoA ⇌ CoA + oleate | intracellular | 3.1.2.2 | ACOT7 or LOC100442699 or ACOT4 | -
acyl-CoA:malonyl-CoA C-acyltransferase (decarboxylating) | CoA + CO(2) + 3-oxo-fatty acyl-CoA ⇌ malonyl-CoA(5-) + acyl-CoA | intracellular | 2.3.1.199 | ELOVL1 or ELOVL5 or ELOVL4 or ELOVL2 or ELOVL6 or ELOVL7 or ELOVL3 | -
trans-Dec-2-enoyl-CoA reductase | H(+) + trans-dec-2-enoyl-CoA + NADPH ⇌ decanoyl-CoA + NADP(+) | intracellular | 1.3.1.38, 1.3.1.8 | MECR or ACOX1 or ACOX3 or ACOX1 or ACADM or ACADL | -
trans-Oct-2-enoyl-CoA reductase | H(+) + NADPH + trans-oct-2-enoyl-CoA ⇌ octanoyl-CoA(4-) + NADP(+) | intracellular | 1.3.1.38, 1.3.1.8 | MECR or ACOX1 or ACOX3 or ACOX1 or ACADM or ACADL | -
trans-Hex-2-enoyl-CoA reductase | H(+) + NADPH + trans-hex-2-enoyl-CoA ⇌ NADP(+) + hexanoyl-CoA | intracellular | 1.3.1.38, 1.3.1.8 | MECR or ACADSB or ACOX1 or ACADS or ACOX3 or ACOX1 or ACADM or ACADL | -
(3R)-3-Hydroxyacyl-CoA:NADP+ oxidoreductase | H(+) + NADPH + 3-oxo-fatty acyl-CoA ⇌ NADP(+) + (R)-3-hydroxyacyl-CoA | intracellular | 1.1.1.330, 1.1.1.36 | HSD17B12 | -
Palmitoyl-CoA hydrolase | H2O + palmitoyl-CoA ⇌ H(+) + palmitate + CoA | intracellular | 3.1.2.2, 3.1.2.22 | PPT1 or PPT2 or ACOT7 or LOC100431907 or LOC100442699 or ACOT4 or ACSL1 or ACSL3 or ACSL3 or ACSL5 or ACSBG2 or ACSBG1 or ACSL4 | -
(S)-3-Hydroxyhexadecanoyl-CoA hydro-lyase | H2O + (E)-hexadec-2-enoyl-CoA ⇌ (S)-3-hydroxypalmitoyl-CoA | intracellular | 4.2.1.17, 4.2.1.74 | HADHA or ECHS1 or EHHADH | -
(S)-3-Hydroxyhexadecanoyl-CoA:NAD+ oxidoreductase | H(+) + NADH(2-) + 3-oxopalmitoyl-CoA(4-) ⇌ NAD(+) + (S)-3-hydroxypalmitoyl-CoA | intracellular | 1.1.1.211, 1.1.1.35 | HADHA or EHHADH or HADH | -
(S)-3-Hydroxytetradecanoyl-CoA:NAD+ oxidoreductase | H(+) + NADH(2-) + 3-oxotetradecanoyl-CoA ⇌ (S)-3-hydroxytetradecanoyl-CoA + NAD(+) | intracellular | 1.1.1.211, 1.1.1.35 | HADHA or EHHADH or HADH | -
(S)-3-Hydroxytetradecanoyl-CoA hydro-lyase | H2O + trans-tetradec-2-enoyl-CoA ⇌ (S)-3-hydroxytetradecanoyl-CoA | intracellular | 4.2.1.17, 4.2.1.74 | HADHA or ECHS1 or EHHADH | -
(S)-3-hydroxydodecanoyl-CoA:NAD+ oxidoreductase | H(+) + NADH(2-) + 3-oxolauroyl-CoA ⇌ (S)-3-hydroxylauroyl-CoA + NAD(+) | intracellular | 1.1.1.211, 1.1.1.35 | HADHA or EHHADH or HADH | -
(S)-3-Hydroxydodecanoyl-CoA hydro-lyase | H2O + trans-dodec-2-enoyl-CoA(4-) ⇌ (S)-3-hydroxylauroyl-CoA | intracellular | 4.2.1.17, 4.2.1.74 | HADHA or ECHS1 or EHHADH | -
(S)-hydroxydecanoyl-CoA:NAD+ oxidoreductase | H(+) + NADH(2-) + 3-oxodecanoyl-CoA ⇌ (S)-3-hydroxydecanoyl-CoA + NAD(+) | intracellular | 1.1.1.211, 1.1.1.35 | HADHA or HADH or EHHADH | -
(S)-Hydroxydecanoyl-CoA hydro-lyase | H2O + trans-dec-2-enoyl-CoA ⇌ (S)-3-hydroxydecanoyl-CoA | intracellular | 4.2.1.17, 4.2.1.74 | HADHA or ECHS1 or EHHADH | -
(S)-hydroxyoctanoyl-CoA:NAD+ oxidoreductase | H(+) + NADH(2-) + 3-oxooctanoyl-CoA ⇌ (S)-3-hydroxyoctanoyl-CoA + NAD(+) | intracellular | 1.1.1.211, 1.1.1.35 | HADHA or HADH or EHHADH | -
(S)-Hydroxyoctanoyl-CoA hydro-lyase | H2O + trans-oct-2-enoyl-CoA ⇌ (S)-3-hydroxyoctanoyl-CoA | intracellular | 4.2.1.17, 4.2.1.74 | HADHA or ECHS1 or EHHADH | -
(S)-hydroxyhexanoyl-CoA:NAD+ oxidoreductase | H(+) + NADH(2-) + 3-oxohexanoyl-CoA ⇌ (S)-3-hydroxyhexanoyl-CoA + NAD(+) | intracellular | 1.1.1.211, 1.1.1.35 | HADHA or HADH or EHHADH | -
(S)-Hydroxyhexanoyl-CoA hydro-lyase | H2O + trans-hex-2-enoyl-CoA ⇌ (S)-3-hydroxyhexanoyl-CoA | intracellular | 4.2.1.-, 4.2.1.17, 4.2.1.74 | HADHA or ECHS1 or EHHADH | -
(3S)-3-Hydroxyacyl-CoA:NAD+ oxidoreductase | H(+) + NADH(2-) + 3-oxo-fatty acyl-CoA ⇌ NAD(+) + (S)-3-hydroxyacyl-CoA | intracellular | 1.1.1.211, 1.1.1.35 | HADH or HADHA | -
(3S)-3-Hydroxyacyl-CoA hydro-lyase | H2O + trans-2,3-didehydroacyl-CoA ⇌ (S)-3-hydroxyacyl-CoA | intracellular | 4.2.1.134, 4.2.1.17, 4.2.1.74 | HACD2 or HACD1 or HADHA or ECHS1 | -

Genes: PPT1, PPT2, ACOT7, LOC100431907, LOC100442699, ACOT4, ACSL1, ACSL3, ACSL5, ACSBG2, ACSBG1, ACSL4, MECR, ACOX1, ACOX3, ACADM, ACADL, ACADVL, HADHA, ECHS1, EHHADH, HADH, ACAA2, HADHB, ACAA1, ACADSB, ACADS, ACAT2, ACAT1, HSD17B12, TECR, HACD2, HACD1, ELOVL1, ELOVL5, ELOVL4, ELOVL2, ELOVL6, ELOVL7, ELOVL3

Subsystem: Fatty acid elongation